One subsystem of Rhodopseudomonas palustris CGA009 (jmcamza/biotech-strains-gems), a genome-scale metabolic model of Rhodopseudomonas palustris CGA009: 3 reactions and 1 gene.
The model file names no subsystems; reactions are grouped by the subsystem or pathway that their identifiers have in BiGG, VMH, KEGG or MetaCyc, so a group may be only a fragment of its pathway.

reaction | equation | compartment | EC | gene rule | PMID
Cyanate transport via proton symport | Cyanate [extracellular space] + H+ [extracellular space] → Cyanate [cytosol] + H+ [cytosol] | several | - | - | -
D-glucarate transport via proton symport, reversible | D-Glucarate [extracellular space] + H+ [extracellular space] ⇌ D-Glucarate [cytosol] + H+ [cytosol] | several | - | - | -
3-phenylpropionate transport via proton symport, reversible | H+ [extracellular space] + Phenylpropanoate [extracellular space] ⇌ H+ [cytosol] + Phenylpropanoate [cytosol] | several | - | I8G32_RS20425 [WP_011159501_1] | -

Subsystem: Putative Transporters